Alanine and aspartate metabolism in Haemophilus influenzae F3031
Subsystem of AGORA2 Haemophilus influenzae F3031, a genome-scale metabolic model of Haemophilus influenzae F3031, version 2.01. It holds 7 reactions and 7 genes.
Reactions are grouped by the subsystem they have in other AGORA2 strains.

1. Alanine Racemase (ALAR), EC 5.1.1.1
   L-alanine <-> D-alanine  (cytoplasm)
   Genes: 866630.3.952.peg
   Rhea 20252; KEGG R00401; MetaNetX MNXR95693

2. D-alanine--D-alanine ligase (EC 6.3.2.4) (ALAALA)
   2 D-alanine + ATP -> ADP + D-Alanyl-D-alanine + H+ + phosphate  (cytoplasm)
   MetaNetX MNXR614

3. Argininosuccinate Synthase (ARGSS), EC 6.3.4.5
   L-aspartate + ATP + L-citrulline -> AMP + N(omega)-(L-Arginino)succinate + H+ + Diphosphate  (cytoplasm)
   Genes: 866630.3.412_23.peg
   Rhea 10935; KEGG R01954; MetaNetX MNXR95949

4. Argininosuccinate Lyase (ARGSL), EC 4.3.2.1
   N(omega)-(L-Arginino)succinate <-> L-arginine + Fumarate  (cytoplasm)
   Genes: 866630.3.1463_26.peg or 866630.3.1606_25.peg
   Rhea 24023; KEGG R01086; MetaNetX MNXR95948

5. asparagine synthetase (ASNS2), EC 6.3.1.1
   L-aspartate + ATP + Ammonium -> AMP + L-asparagine + H+ + Diphosphate  (cytoplasm)
   Genes: 866630.3.1716.peg
   MetaNetX MNXR81756

6. L-aspartase (ASPT), EC 4.3.1.1
   L-aspartate -> Fumarate + Ammonium  (cytoplasm)
   Genes: HIBPF_RS08610
   Rhea 16604; KEGG R00490; MetaNetX MNXR96099

7. Aspartate Transaminase (ASPTA), EC 2.6.1.1
   2-Oxoglutarate + L-aspartate <-> L-glutamate + Oxaloacetate  (cytoplasm)
   Genes: 866630.3.998.peg
   Rhea 21827; KEGG R00355; MetaNetX MNXR96079

Genes: 866630.3.952.peg, 866630.3.1463_26.peg, 866630.3.1606_25.peg, 866630.3.412_23.peg, 866630.3.1716.peg, HIBPF_RS08610, 866630.3.998.peg